mh1_transposed_filled_constrained (YahyaFarooqi/AntiGEM): Threonine and Lysine Metabolism
Organism: Bacillus subtilis subsp. subtilis str. 168
9 reactions and 11 genes.
The model file names no subsystems; reactions are grouped by the subsystem or pathway that their identifiers have in BiGG, VMH, KEGG or MetaCyc, so a group may be only a fragment of its pathway.

1. Aspartate kinase (ASPK), EC 2.7.2.4
   L-Aspartate + ATP <=> 4-Phospho-L-aspartate + ADP  (cytosol)
   Genes: dapG [BSU16760] or lysCA [BSU28470] or thrD [BSU03790]
   Rhea 23779, 23777; KEGG R00480; MetaNetX MNXR96085

2. Aspartate-semialdehyde dehydrogenase (ASAD), EC 1.2.1.11
   L-Aspartate 4-semialdehyde + NADP+ + Phosphate <=> 4-Phospho-L-aspartate + H+ + NADPH  (cytosol)
   Genes: asd [BSU16750]
   Rhea 24285, 24284; KEGG R02291; MetaNetX MNXR96039

3. Diaminopimelate epimerase (DAPE), EC 5.1.1.7
   LL-2,6-Diaminoheptanedioate <=> Meso-2,6-Diaminoheptanedioate  (cytosol)
   Genes: dapF [BSU32170]
   Rhea 15396, 15395; KEGG R02735; MetaNetX MNXR97143

4. Diaminopimelate decarboxylase (DAPDC), EC 4.1.1.20
   Meso-2,6-Diaminoheptanedioate + H+ => CO2 + L-Lysine  (cytosol)
   Genes: lysA [BSU23380]
   Rhea 15101, 15104; KEGG R00451; MetaNetX MNXR97141

5. Homoserine dehydrogenase (NADPH) (HSDy), EC 1.1.1.3
   L-Homoserine + NADP+ <=> L-Aspartate 4-semialdehyde + H+ + NADPH  (cytosol)
   Genes: hom [BSU32260]
   Rhea 15761, 15764; KEGG R01775; MetaNetX MNXR100734

6. Dihydrodipicolinate synthase (DHDPS)
   L-Aspartate 4-semialdehyde + Pyruvate => 2,3-Dihydrodipicolinate + 2 H2O + H+  (cytosol)
   Genes: dapA [BSU16770]
   Rhea 14846, 14848; MetaNetX MNXR125801

7. Dihydrodipicolinate reductase (NADPH) (DHDPRy), EC 1.3.1.26
   2,3-Dihydrodipicolinate + H+ + NADPH => NADP+ + 2,3,4,5-Tetrahydrodipicolinate  (cytosol)
   Genes: dapB [BSU22490]
   MetaNetX MNXR134418

8. Homoserine kinase (HSK), EC 2.7.1.39
   ATP + L-Homoserine => ADP + H+ + O-Phospho-L-homoserine  (cytosol)
   Genes: thrB [BSU32240]
   Rhea 13985, 13987; KEGG R01771; MetaNetX MNXR100737

9. Threonine synthase (THRS), EC 4.2.3.1
   H2O + O-Phospho-L-homoserine => Phosphate + L-Threonine  (cytosol)
   Genes: thrC [BSU32250]
   Rhea 10842, 10841; KEGG R01466; MetaNetX MNXR104846